Lactobacillus parabuchneri strain FAM23168 (Tjmoutinho/Lactobacillus): Drug metabolism - cytochrome P450
Organism: Lentilactobacillus parabuchneri
3 reactions and 5 genes.
The model file names no subsystems; reactions are grouped by the subsystem or pathway that their identifiers have in BiGG, VMH, KEGG or MetaCyc, so a group may be only a fragment of its pathway.

1. 4-hydroxy-5-phenyltetrahydro-1,3-oxazin-2-one:NAD+ oxidoreductase, EC 1.1.1.1
   NAD + 4-Hydroxy-5-phenyltetrahydro-1,3-oxazin-2-one ⇌ NADH + H+ + 5-Phenyl-1,3-oxazinane-2,4-dione  (cytosol)
   Genes: 152331_._22_._peg_._1447 or 152331_._22_._peg_._1843 or 152331_._22_._peg_._19 or 152331_._22_._peg_._1972 or 152331_._22_._peg_._2347

2. alcophosphamide:NAD+ oxidoreductase, EC 1.1.1.1
   NADH + H+ + Aldophosphamide ⇌ NAD + Alcophosphamide  (cytosol)
   Genes: 152331_._22_._peg_._1447 or 152331_._22_._peg_._1843 or 152331_._22_._peg_._19 or 152331_._22_._peg_._1972 or 152331_._22_._peg_._2347

3. 2-phenyl-1,3-propanediol monocarbamate:NAD+ oxidoreductase, EC 1.1.1.1
   NAD + 2-Phenyl-1,3-propanediol monocarbamate ⇌ NADH + H+ + 3-Carbamoyl-2-phenylpropionaldehyde  (cytosol)
   Genes: 152331_._22_._peg_._1447 or 152331_._22_._peg_._1843 or 152331_._22_._peg_._19 or 152331_._22_._peg_._1972 or 152331_._22_._peg_._2347